Cysteine Metabolism in an organism or community that the file does not name
Subsystem of ML_bin_5_pep (JianfengLiu1/Biohydrogen_GEMs_iMeta), a genome-scale metabolic model of an organism or community that the file does not name. It holds 4 reactions and 5 genes.
The model file names no subsystems; reactions are grouped by the subsystem or pathway that their identifiers have in BiGG, VMH, KEGG or MetaCyc, so a group may be only a fragment of its pathway.

- Cys Gly + H2O => L-Cysteine + Glycine in the cytosol. Alanyl aminopeptidase (cys-gly) (EC 3.4.11.1, 3.4.11.2, 3.4.11.23, 3.4.13.-, 3.4.13.18), encoded by ML_bin_5_GM000391 or ML_bin_5_GM001052.
- H2O + Adenosine 3',5'-bisphosphate => AMP + Phosphate in the cytosol. 3',5'-bisphosphate nucleotidase (EC 3.1.3.7, 3.1.3.97), encoded by ML_bin_5_GM000195.
- Acetyl-CoA + L-Serine <=> O-Acetyl-L-serine + CoA in the cytosol. Serine O-acetyltransferase (EC 2.3.1.30), encoded by ML_bin_5_GM002136.
- O-Acetyl-L-serine + Hydrogen sulfide => Acetate + L-Cysteine + H+ in the cytosol. Cysteine synthase (EC 2.5.1.47, 2.5.1.65), encoded by ML_bin_5_GM000424.

Genes: ML_bin_5_GM000391, ML_bin_5_GM001052, ML_bin_5_GM000195, ML_bin_5_GM000424, ML_bin_5_GM002136